# 2-Oxocarboxylic acid metabolism - Halobacillus mangrovi
KEGG pathway hmn01210
Organism: Halobacillus mangrovi (Prokaryotes > Bacteria > Bacilli > Halobacillus)
Genes are placed on KEGG's reference pathway by orthology. The organism may not use every step.
Class: Pathway map

2-Oxocarboxylic acids, also called 2-oxo acids and alpha-keto acids, are the most elementary set of metabolites that includes pyruvate (2-oxopropanoate), 2-oxobutanoate, oxaloacetate (2-oxosuccinate) and 2-oxoglutarate. This diagram illustrates the architecture of chain extension and modification reaction modules for 2-oxocarboxylic acids. The chain extension module RM001 is a tricarboxylic pathway where acetyl-CoA derived carbon is used to extend the chain length by one. The chain modification modules RM002 (including RM032) and RM033, together with a reductive amination step (RC00006 or RC00036), generate basic and branched-chain amino acids, respectively. The modification module RM030 is used in the biosynthesis of glucosinolates, a class of plant secondary metabolites, for conversion to oxime followed by addition of thio-glucose moiety. Furthermore, the chain extension from 2-oxoadipate to 2-oxosuberate is followed by coenzyme B biosynthesis in methonogenic archaea.

Valine/isoleucine biosynthesis, pyruvate => valine / 2-oxobutanoate => isoleucine (module M00019, complete in this genome):
Step 1: Pyruvate => (S)-2-Acetolactate. (S)-2-Acetolactate + CO2 <=> 2 Pyruvate (R00226, EC 2.2.1.6). Catalysed by acetolactate synthase I/II/III large subunit: HM131_13205, HM131_14480, HM131_20220; acetolactate synthase I/III small subunit: HM131_14475.
Step 2: (S)-2-Acetolactate <=> 3-Hydroxy-3-methyl-2-oxobutanoic acid (R05071, EC 1.1.1.86). Catalysed by ketol-acid reductoisomerase: HM131_14470.
Step 3: 3-Hydroxy-3-methyl-2-oxobutanoic acid => (R)-2,3-Dihydroxy-3-methylbutanoate. (R)-2,3-Dihydroxy-3-methylbutanoate + NADP+ <=> 3-Hydroxy-3-methyl-2-oxobutanoic acid + NADPH + H+ (R04440, EC 1.1.1.86). Catalysed by ketol-acid reductoisomerase: HM131_14470.
- Alternative to steps 2-3: (S)-2-Acetolactate => (R)-2,3-Dihydroxy-3-methylbutanoate. (R)-2,3-Dihydroxy-3-methylbutanoate + NADP+ <=> (S)-2-Acetolactate + NADPH + H+ (R04439, EC 1.1.1.86). Catalysed by ketol-acid reductoisomerase: HM131_14470.
Step 4: (R)-2,3-Dihydroxy-3-methylbutanoate => 3-Methyl-2-oxobutanoic acid. (R)-2,3-Dihydroxy-3-methylbutanoate <=> 3-Methyl-2-oxobutanoic acid + H2O (R04441, EC 4.2.1.9). Catalysed by dihydroxy-acid dehydratase: HM131_07145.
Step 5: 3-Methyl-2-oxobutanoic acid <=> L-Valine. L-Valine + 2-Oxoglutarate <=> 3-Methyl-2-oxobutanoic acid + L-Glutamate (R01214, EC 2.6.1.42). Catalysed by branched-chain amino acid aminotransferase: HM131_01745, HM131_14485.
Step 6: New starting compound: 2-Oxobutanoate => (S)-2-Aceto-2-hydroxybutanoate. Pyruvate + 2-Oxobutanoate <=> (S)-2-Aceto-2-hydroxybutanoate + CO2 (R08648, EC 2.2.1.6). Catalysed by acetolactate synthase I/II/III large subunit: HM131_13205, HM131_14480, HM131_20220; acetolactate synthase I/III small subunit: HM131_14475.
Step 7: (S)-2-Aceto-2-hydroxybutanoate <=> (R)-3-Hydroxy-3-methyl-2-oxopentanoate (R05069, EC 1.1.1.86). Catalysed by ketol-acid reductoisomerase: HM131_14470.
Step 8: (R)-3-Hydroxy-3-methyl-2-oxopentanoate => (R)-2,3-Dihydroxy-3-methylpentanoate. (R)-2,3-Dihydroxy-3-methylpentanoate + NADP+ <=> (R)-3-Hydroxy-3-methyl-2-oxopentanoate + NADPH + H+ (R05068, EC 1.1.1.86). Catalysed by ketol-acid reductoisomerase: HM131_14470.
Step 9: (R)-2,3-Dihydroxy-3-methylpentanoate => (S)-3-Methyl-2-oxopentanoic acid. (R)-2,3-Dihydroxy-3-methylpentanoate <=> (S)-3-Methyl-2-oxopentanoic acid + H2O (R05070, EC 4.2.1.9). Catalysed by dihydroxy-acid dehydratase: HM131_07145.
Step 10: (S)-3-Methyl-2-oxopentanoic acid <=> L-Isoleucine. L-Isoleucine + 2-Oxoglutarate <=> (S)-3-Methyl-2-oxopentanoic acid + L-Glutamate (R02199, EC 2.6.1.42). Catalysed by branched-chain amino acid aminotransferase: HM131_01745, HM131_14485.

Citrate cycle, first carbon oxidation, oxaloacetate => 2-oxoglutarate (module M00010, complete in this genome):
Step 1: Oxaloacetate + Acetyl-CoA => Citrate. Citrate + CoA <=> Acetyl-CoA + H2O + Oxaloacetate (R00351, EC 2.3.3.1, 2.3.3.5). Catalysed by citrate synthase: HM131_08195, HM131_11100.
Step 2: Citrate => Isocitrate. Citrate <=> cis-Aconitate + H2O (R01325, EC 4.2.1.3). Catalysed by aconitate hydratase: HM131_03270, HM131_11395. Then: Isocitrate <=> cis-Aconitate + H2O (R01900, EC 4.2.1.3). Catalysed by aconitate hydratase: HM131_03270, HM131_11395. Alternatively: Citrate <=> Isocitrate (R01324, EC 4.2.1.3). Catalysed by aconitate hydratase: HM131_03270, HM131_11395.
Step 3: Isocitrate => 2-Oxoglutarate. Isocitrate + NADP+ <=> Oxalosuccinate + NADPH + H+ (R01899, EC 1.1.1.42). Catalysed by isocitrate dehydrogenase: HM131_08200. Then: Oxalosuccinate <=> 2-Oxoglutarate + CO2 (R00268, EC 1.1.1.42). Catalysed by isocitrate dehydrogenase: HM131_08200. Alternatively: Isocitrate + NADP+ <=> 2-Oxoglutarate + CO2 + NADPH + H+ (R00267, EC 1.1.1.42). Catalysed by isocitrate dehydrogenase: HM131_08200.

Ornithine biosynthesis, glutamate => ornithine (module M00028, complete in this genome):
Step 1: L-Glutamate => N-Acetyl-L-glutamate. Acetyl-CoA + L-Glutamate <=> CoA + N-Acetyl-L-glutamate (R00259, EC 2.3.1.1). Catalysed by glutamate N-acetyltransferase / amino-acid N-acetyltransferase: HM131_03000.
Step 2: N-Acetyl-L-glutamate => N-Acetyl-L-glutamate 5-phosphate. ATP + N-Acetyl-L-glutamate <=> ADP + N-Acetyl-L-glutamate 5-phosphate (R02649, EC 2.7.2.8). Catalysed by acetylglutamate kinase: HM131_03005.
Step 3: N-Acetyl-L-glutamate 5-phosphate => N-Acetyl-L-glutamate 5-semialdehyde. N-Acetyl-L-glutamate 5-semialdehyde + Orthophosphate + NADP+ <=> N-Acetyl-L-glutamate 5-phosphate + NADPH + H+ (R03443, EC 1.2.1.38). Catalysed by N-acetyl-gamma-glutamyl-phosphate reductase: HM131_02995.
Step 4: N-Acetyl-L-glutamate 5-semialdehyde => N-Acetylornithine. N-Acetylornithine + 2-Oxoglutarate <=> N-Acetyl-L-glutamate 5-semialdehyde + L-Glutamate (R02283, EC 2.6.1.11). Catalysed by acetylornithine/N-succinyldiaminopimelate aminotransferase: HM131_03010.
Step 5: N-Acetylornithine => L-Ornithine. N-Acetylornithine + H2O <=> Acetate + L-Ornithine (R00669, EC 3.5.1.16). Catalysed by acetylornithine deacetylase: HM131_18700. Alternatively: N-Acetylornithine + L-Glutamate <=> L-Ornithine + N-Acetyl-L-glutamate (R02282, EC 2.3.1.35). Catalysed by glutamate N-acetyltransferase / amino-acid N-acetyltransferase: HM131_03000.

Leucine biosynthesis, 2-oxoisovalerate => 2-oxoisocaproate (module M00432, complete in this genome):
Step 1: 3-Methyl-2-oxobutanoic acid + Acetyl-CoA => alpha-Isopropylmalate. alpha-Isopropylmalate + CoA <=> Acetyl-CoA + 3-Methyl-2-oxobutanoic acid + H2O (R01213, EC 2.3.3.13). Catalysed by 2-isopropylmalate synthase: HM131_14465.
Step 2: alpha-Isopropylmalate => (2R,3S)-3-Isopropylmalate. alpha-Isopropylmalate <=> 2-Isopropylmaleate + H2O (R03968, EC 4.2.1.33). Catalysed by 3-isopropylmalate/(R)-2-methylmalate dehydratase large subunit: HM131_14455; 3-isopropylmalate/(R)-2-methylmalate dehydratase small subunit: HM131_14450. Then: (2R,3S)-3-Isopropylmalate <=> 2-Isopropylmaleate + H2O (R04001, EC 4.2.1.33). Catalysed by 3-isopropylmalate/(R)-2-methylmalate dehydratase large subunit: HM131_14455; 3-isopropylmalate/(R)-2-methylmalate dehydratase small subunit: HM131_14450.
Step 3: (2R,3S)-3-Isopropylmalate => 4-Methyl-2-oxopentanoate. (2R,3S)-3-Isopropylmalate + NAD+ <=> (2S)-2-Isopropyl-3-oxosuccinate + NADH + H+ (R04426, EC 1.1.1.85). Catalysed by 3-isopropylmalate dehydrogenase: HM131_14460. Then: 4-Methyl-2-oxopentanoate + CO2 <=> (2S)-2-Isopropyl-3-oxosuccinate (R01652). Non-enzymatic.

Ectoine biosynthesis, aspartate => ectoine (module M00033, complete in this genome):
Step 1: L-Aspartate => 4-Phospho-L-aspartate. ATP + L-Aspartate <=> ADP + 4-Phospho-L-aspartate (R00480, EC 2.7.2.4). Catalysed by aspartate kinase: HM131_07095, HM131_09795, HM131_11645.
Step 2: 4-Phospho-L-aspartate => L-Aspartate 4-semialdehyde. L-Aspartate 4-semialdehyde + Orthophosphate + NADP+ <=> 4-Phospho-L-aspartate + NADPH + H+ (R02291, EC 1.2.1.11). Catalysed by aspartate-semialdehyde dehydrogenase: HM131_11650.
Step 3: L-Aspartate 4-semialdehyde => L-2,4-Diaminobutanoate. L-Glutamate + L-Aspartate 4-semialdehyde <=> 2-Oxoglutarate + L-2,4-Diaminobutanoate (R06977, EC 2.6.1.76). Catalysed by diaminobutyrate-2-oxoglutarate transaminase: HM131_07065, HM131_18505.
Step 4: L-2,4-Diaminobutanoate => N(gamma)-Acetyldiaminobutyrate. L-2,4-Diaminobutanoate + Acetyl-CoA <=> N(gamma)-Acetyldiaminobutyrate + CoA (R06978, EC 2.3.1.178). Catalysed by L-2,4-diaminobutyric acid acetyltransferase: HM131_18510.
Step 5: N(gamma)-Acetyldiaminobutyrate => Ectoine. N(gamma)-Acetyldiaminobutyrate <=> H2O + Ectoine (R06979, EC 4.2.1.108). Catalysed by L-ectoine synthase: ectC (HM131_18500).

Isoleucine biosynthesis, pyruvate => 2-oxobutanoate (module M00535, partly present):
Step 1: Pyruvate => (R)-2-Methylmalate. Reaction R07399. No gene is listed for this step.
Step 2: (R)-2-Methylmalate => 2-Methylmaleate. (R)-2-Methylmalate <=> 2-Methylmaleate + H2O (R03896, EC 4.2.1.35). Catalysed by 3-isopropylmalate/(R)-2-methylmalate dehydratase large subunit: HM131_14455; 3-isopropylmalate/(R)-2-methylmalate dehydratase small subunit: HM131_14450.
Step 3: 2-Methylmaleate => D-erythro-3-Methylmalate. 2-Methylmaleate + H2O <=> D-erythro-3-Methylmalate (R03898, EC 4.2.1.35). Catalysed by 3-isopropylmalate/(R)-2-methylmalate dehydratase large subunit: HM131_14455; 3-isopropylmalate/(R)-2-methylmalate dehydratase small subunit: HM131_14450.
Step 4: D-erythro-3-Methylmalate => 2-Oxobutanoate. 2-Oxobutanoate + CO2 + NADH + H+ <=> D-erythro-3-Methylmalate + NAD+ (R00994, EC 1.1.1.85). Catalysed by 3-isopropylmalate dehydrogenase: HM131_14460.

Further reactions:
- Links 2-Oxoglutarate + L-Phenylalanine and L-Glutamate + Phenylpyruvate. L-Phenylalanine + 2-Oxoglutarate <=> Phenylpyruvate + L-Glutamate (R00694, EC 2.6.1.1). Catalysed by aspartate aminotransferase: HM131_10695.
- Links 2-Oxoglutarate + L-Tyrosine and L-Glutamate + 3-(4-Hydroxyphenyl)pyruvate. L-Tyrosine + 2-Oxoglutarate <=> 3-(4-Hydroxyphenyl)pyruvate + L-Glutamate (R00734, EC 2.6.1.1). Catalysed by aspartate aminotransferase: HM131_10695.
- 2-Oxoglutarate => Succinyl-CoA. 2-Oxoglutarate + CoA + NAD+ <=> Succinyl-CoA + CO2 + NADH + H+ (R08549, EC 1.2.1.105). Catalysed by 2-oxoglutarate dehydrogenase E1 component: HM131_15720; dihydrolipoyl dehydrogenase: HM131_09835, HM131_12600; 2-oxoglutarate dehydrogenase E2 component (dihydrolipoamide succinyltransferase): HM131_15715.
- 2-Oxoadipate => Glutaryl-CoA. 2-Oxoadipate + CoA + NAD+ <=> Glutaryl-CoA + CO2 + NADH + H+ (R01933, EC 1.2.1.-). Catalysed by dihydrolipoyl dehydrogenase: HM131_09835, HM131_12600; 2-oxoglutarate dehydrogenase E2 component (dihydrolipoamide succinyltransferase): HM131_15715.
- Pyruvate => Acetyl-CoA. Pyruvate + CoA + NAD+ <=> Acetyl-CoA + CO2 + NADH + H+ (R00209, EC 1.2.1.104). Catalysed by pyruvate dehydrogenase E1 component subunit alpha: HM131_12615; pyruvate dehydrogenase E1 component subunit beta: HM131_12610; dihydrolipoyl dehydrogenase: HM131_09835, HM131_12600; pyruvate dehydrogenase E2 component (dihydrolipoyllysine-residue acetyltransferase): HM131_12605.
- 3-Methyl-2-oxobutanoic acid => 2-Methylpropanoyl-CoA. 3-Methyl-2-oxobutanoic acid + CoA + NAD+ <=> 2-Methylpropanoyl-CoA + CO2 + NADH + H+ (R01210, EC 1.2.1.25). Catalysed by 2-oxoisovalerate dehydrogenase E1 component subunit alpha: HM131_09840, HM131_18440; 2-oxoisovalerate dehydrogenase E1 component subunit beta: HM131_09845, HM131_18435; dihydrolipoyl dehydrogenase: HM131_09835, HM131_12600; 2-oxoisovalerate dehydrogenase E2 component (dihydrolipoyl transacylase): HM131_09850, HM131_18430.
- 2-Oxobutanoate <=> (S)-2-Aminobutanoate. (S)-2-Aminobutanoate + 2-Oxoglutarate <=> 2-Oxobutanoate + L-Glutamate (R10991, EC 2.6.1.42). Catalysed by branched-chain amino acid aminotransferase: HM131_01745, HM131_14485.
- (S)-3-Methyl-2-oxopentanoic acid => (S)-2-Methylbutanoyl-CoA. (S)-3-Methyl-2-oxopentanoic acid + CoA + NAD+ <=> (S)-2-Methylbutanoyl-CoA + CO2 + NADH + H+ (R03171, EC 1.2.1.25). Catalysed by 2-oxoisovalerate dehydrogenase E1 component subunit alpha: HM131_09840, HM131_18440; 2-oxoisovalerate dehydrogenase E1 component subunit beta: HM131_09845, HM131_18435; dihydrolipoyl dehydrogenase: HM131_09835, HM131_12600; 2-oxoisovalerate dehydrogenase E2 component (dihydrolipoyl transacylase): HM131_09850, HM131_18430.
- Oxaloacetate <=> L-Aspartate. L-Aspartate + 2-Oxoglutarate <=> Oxaloacetate + L-Glutamate (R00355, EC 2.6.1.1). Catalysed by aspartate aminotransferase: HM131_10695.
- alpha-Isopropylmalate => (2R,3S)-3-Isopropylmalate. (2R,3S)-3-Isopropylmalate <=> alpha-Isopropylmalate (R10170, EC 4.2.1.33). Catalysed by 3-isopropylmalate/(R)-2-methylmalate dehydratase large subunit: HM131_14455; 3-isopropylmalate/(R)-2-methylmalate dehydratase small subunit: HM131_14450.
- (2R,3S)-3-Isopropylmalate => 4-Methyl-2-oxopentanoate. (2R,3S)-3-Isopropylmalate + NAD+ <=> 4-Methyl-2-oxopentanoate + CO2 + NADH + H+ (R10052, EC 1.1.1.85). Catalysed by 3-isopropylmalate dehydrogenase: HM131_14460.
- 4-Methyl-2-oxopentanoate <=> L-Leucine. L-Leucine + 2-Oxoglutarate <=> 4-Methyl-2-oxopentanoate + L-Glutamate (R01090, EC 2.6.1.42). Catalysed by branched-chain amino acid aminotransferase: HM131_01745, HM131_14485.
- 4-Methyl-2-oxopentanoate => 3-Methylbutanoyl-CoA. 4-Methyl-2-oxopentanoate + CoA + NAD+ <=> 3-Methylbutanoyl-CoA + CO2 + NADH + H+ (R01651, EC 1.2.1.25). Catalysed by 2-oxoisovalerate dehydrogenase E1 component subunit alpha: HM131_09840, HM131_18440; 2-oxoisovalerate dehydrogenase E1 component subunit beta: HM131_09845, HM131_18435; dihydrolipoyl dehydrogenase: HM131_09835, HM131_12600; 2-oxoisovalerate dehydrogenase E2 component (dihydrolipoyl transacylase): HM131_09850, HM131_18430.
- 2-(2'-Methylthio)ethylmalic acid <=> 3-(2'-Methylthio)ethylmalic acid (R08620, EC 4.2.1.170). Catalysed by 3-isopropylmalate/(R)-2-methylmalate dehydratase large subunit: HM131_14455.
- Links 2-Oxo-5-methylthiopentanoic acid and Homomethionine. 2-Oxo-5-methylthiopentanoic acid + L-Amino acid <=> Homomethionine + 2-Oxo acid (R08622, EC 2.6.1.-). Catalysed by branched-chain amino acid aminotransferase: HM131_01745, HM131_14485.
- 2-(3'-Methylthio)propylmalic acid <=> 3-(3'-Methylthio)propylmalic acid (R08624, EC 4.2.1.170). Catalysed by 3-isopropylmalate/(R)-2-methylmalate dehydratase large subunit: HM131_14455.
- Links 2-Oxo-6-methylthiohexanoic acid and Dihomomethionine. 2-Oxo-6-methylthiohexanoic acid + L-Amino acid <=> Dihomomethionine + 2-Oxo acid (R08626, EC 2.6.1.-). Catalysed by branched-chain amino acid aminotransferase: HM131_01745, HM131_14485.
- 2-(4'-Methylthio)butylmalic acid <=> 3-(4'-Methylthio)butylmalic acid (R08628, EC 4.2.1.170). Catalysed by 3-isopropylmalate/(R)-2-methylmalate dehydratase large subunit: HM131_14455.
- 2-(5'-Methylthio)pentylmalic acid <=> 3-(5'-Methylthio)pentylmalic acid (R08634, EC 4.2.1.170). Catalysed by 3-isopropylmalate/(R)-2-methylmalate dehydratase large subunit: HM131_14455.
- 2-(6'-Methylthio)hexylmalic acid <=> 3-(6'-Methylthio)hexylmalic acid (R08641, EC 4.2.1.170). Catalysed by 3-isopropylmalate/(R)-2-methylmalate dehydratase large subunit: HM131_14455.
- 2-(7'-Methylthio)heptylmalic acid <=> 3-(7'-Methylthio)heptylmalic acid (R08645, EC 4.2.1.170). Catalysed by 3-isopropylmalate/(R)-2-methylmalate dehydratase large subunit: HM131_14455.

Modules complete in this genome:
- Valine/isoleucine biosynthesis, pyruvate => valine / 2-oxobutanoate => isoleucine (M00019)
- Ornithine biosynthesis, glutamate => ornithine (M00028)
- Ectoine biosynthesis, aspartate => ectoine (M00033)
- Citrate cycle, first carbon oxidation, oxaloacetate => 2-oxoglutarate (M00010)
- Citrate cycle, second carbon oxidation, 2-oxoglutarate => oxaloacetate (M00011)
- Leucine biosynthesis, 2-oxoisovalerate => 2-oxoisocaproate (M00432)
- Pyruvate oxidation, pyruvate => acetyl-CoA (M00307)
